A KEGG organism pathway
Organism: Paucilactobacillus nenjiangensis (Prokaryotes > Bacteria > Bacilli > Paucilactobacillus)
Derived from the reference map by orthology, which does not show that the pathway is active here.

Reaction sequence 1:
Step 1: D-Fructose 6-phosphate => D-Glucosamine 6-phosphate. L-Glutamine + D-Fructose 6-phosphate <=> L-Glutamate + D-Glucosamine 6-phosphate (R00768, EC 2.6.1.16). Catalysed by glutamine---fructose-6-phosphate transaminase (isomerizing): glmS (F0161_08830).
Step 2: D-Glucosamine 6-phosphate => alpha-D-Glucosamine 1-phosphate. alpha-D-Glucosamine 1-phosphate <=> D-Glucosamine 6-phosphate (R02060, EC 5.4.2.10). Catalysed by phosphoglucosamine mutase: F0161_08835.
Step 3: alpha-D-Glucosamine 1-phosphate => N-Acetyl-alpha-D-glucosamine 1-phosphate. Acetyl-CoA + alpha-D-Glucosamine 1-phosphate <=> CoA + N-Acetyl-alpha-D-glucosamine 1-phosphate (R05332, EC 2.3.1.157). Catalysed by bifunctional UDP-N-acetylglucosamine pyrophosphorylase / glucosamine-1-phosphate N-acetyltransferase: glmU (F0161_09815).
Step 4: N-Acetyl-alpha-D-glucosamine 1-phosphate => UDP-N-acetyl-alpha-D-glucosamine. UTP + N-Acetyl-alpha-D-glucosamine 1-phosphate <=> Diphosphate + UDP-N-acetyl-alpha-D-glucosamine (R00416, EC 2.7.7.23). Catalysed by bifunctional UDP-N-acetylglucosamine pyrophosphorylase / glucosamine-1-phosphate N-acetyltransferase: glmU.
Step 5: UDP-N-acetyl-alpha-D-glucosamine => UDP-N-acetyl-3-(1-carboxyvinyl)-D-glucosamine. Phosphoenolpyruvate + UDP-N-acetyl-alpha-D-glucosamine <=> UDP-N-acetyl-3-(1-carboxyvinyl)-D-glucosamine + Orthophosphate (R00660, EC 2.5.1.7). Catalysed by UDP-N-acetylglucosamine 1-carboxyvinyltransferase: murA (F0161_08470), F0161_09765.
Step 6: UDP-N-acetyl-3-(1-carboxyvinyl)-D-glucosamine => UDP-N-acetylmuramate. UDP-N-acetylmuramate + NAD+ <=> UDP-N-acetyl-3-(1-carboxyvinyl)-D-glucosamine + NADH + H+ (R03191, EC 1.3.1.98). Catalysed by UDP-N-acetylmuramate dehydrogenase: murB (F0161_08860). Alternatively: UDP-N-acetylmuramate + NADP+ <=> UDP-N-acetyl-3-(1-carboxyvinyl)-D-glucosamine + NADPH + H+ (R03192, EC 1.3.1.98). Catalysed by UDP-N-acetylmuramate dehydrogenase: murB.

Reaction sequence 2:
Step 1: alpha-D-Glucose => alpha-D-Glucose 6-phosphate. ATP + alpha-D-Glucose <=> ADP + alpha-D-Glucose 6-phosphate (R01786, EC 2.7.1.2). Catalysed by glucokinase: F0161_05285.
Step 2: alpha-D-Glucose 6-phosphate => D-Glucose 1-phosphate. D-Glucose 1-phosphate <=> alpha-D-Glucose 6-phosphate (R00959, EC 5.4.2.2). Catalysed by phosphoglucomutase: F0161_09040.
Step 3: D-Glucose 1-phosphate => UDP-glucose. UTP + D-Glucose 1-phosphate <=> Diphosphate + UDP-glucose (R00289, EC 2.7.7.9). Catalysed by UTP--glucose-1-phosphate uridylyltransferase: galU (F0161_09065).

Reaction sequence 3:
Step 1: alpha-D-Galactose => alpha-D-Galactose 1-phosphate. ATP + alpha-D-Galactose <=> ADP + alpha-D-Galactose 1-phosphate (R01092, EC 2.7.1.6). Catalysed by galactokinase: F0161_01675.
Step 2: alpha-D-Galactose 1-phosphate => UDP-alpha-D-galactose. UDP-glucose + alpha-D-Galactose 1-phosphate <=> D-Glucose 1-phosphate + UDP-alpha-D-galactose (R00955, EC 2.7.7.12). Catalysed by UDPglucose--hexose-1-phosphate uridylyltransferase: F0161_01680.

Reaction sequence 4:
Step 1: UDP-glucose <=> UDP-alpha-D-galactose (R00291, EC 5.1.3.2). Catalysed by UDP-glucose 4-epimerase: galE (F0161_09165).
Step 2: UDP-alpha-D-galactose <=> UDP-alpha-D-galactofuranose (R00505, EC 5.4.99.9). Catalysed by UDP-galactopyranose mutase: glf (F0161_04150).

Reaction sequence 5 (genes listed for only part of it):
Step 1: D-Glucose 1-phosphate => dTDP-glucose. Reaction R02328. No gene is listed for this step.
Step 2: dTDP-glucose => dTDP-4-oxo-6-deoxy-D-glucose. dTDP-glucose <=> dTDP-4-oxo-6-deoxy-D-glucose + H2O (R06513, EC 4.2.1.46). Catalysed by dTDP-glucose 4,6-dehydratase: rfbB (F0161_10155).
Step 3: dTDP-4-oxo-6-deoxy-D-glucose <=> dTDP-4-dehydro-beta-L-rhamnose (R06514, EC 5.1.3.13). Catalysed by dTDP-4-dehydrorhamnose 3,5-epimerase: rfbC (F0161_10160).
Step 4: dTDP-4-dehydro-beta-L-rhamnose => dTDP-L-rhamnose. dTDP-L-rhamnose + NADP+ <=> dTDP-4-dehydro-beta-L-rhamnose + NADPH + H+ (R02777, EC 1.1.1.133). Catalysed by dTDP-4-dehydrorhamnose reductase: rfbD (F0161_10150).

Further reactions:
* D-Fructose 6-phosphate <=> D-Mannose 6-phosphate. D-Mannose 6-phosphate <=> D-Fructose 6-phosphate (R00772, EC 5.3.1.8). Catalysed by mannose-6-phosphate isomerase: manA (F0161_04525).
* UDP-N-acetyl-alpha-D-glucosamine <=> UDP-N-acetyl-D-mannosamine (R00420, EC 5.1.3.14). Catalysed by UDP-N-acetylglucosamine 2-epimerase (non-hydrolysing): F0161_03970.
* alpha-D-Glucose 6-phosphate <=> D-Fructose 6-phosphate (R13199, EC 5.3.1.9). Catalysed by glucose-6-phosphate isomerase: F0161_08695.
* UDP-L-arabinose <=> UDP-L-arabinofuranose (R09009, EC 5.4.99.9). Catalysed by UDP-galactopyranose mutase: glf.
* D-Fructose => D-Fructose 6-phosphate. ATP + D-Fructose <=> ADP + D-Fructose 6-phosphate (R00760, EC 2.7.1.4). Catalysed by fructokinase: F0161_10810.

The pathway described above: Biosynthesis of nucleotide sugars - Paucilactobacillus nenjiangensis
KEGG pathway lnn01250
Class: Pathway map

Modules complete in this genome:
* UDP-Glc biosynthesis, Glc => UDP-Glc (M00549)
* UDP-Gal biosynthesis, Gal => UDP-Gal (M00554)
* UDP-GlcNAc biosynthesis, prokaryotes, Fru-6P => UDP-GlcNAc (M00909)
* UDP-MurNAc biosynthesis, Fru-6P => UDP-MurNAc (M00995)
* UDP-Galf biosynthesis, UDP-Glc => UDP-Galf (M01004)
